One subsystem of bin4.mdl (vicru93/Community-scale-metabolic-modelling-in-AD), a genome-scale metabolic model of an organism or community that the file does not name: 22 reactions and 75 genes.
The model file names no subsystems; reactions are grouped by the subsystem or pathway that their identifiers have in BiGG, VMH, KEGG or MetaCyc, so a group may be only a fragment of its pathway.

reaction | equation | compartment | EC | gene rule | PMID
Na+/glutamate symport | L-Glutamate [extracellular space] + Na+ [extracellular space] <-> L-Glutamate [cytosol] + Na+ [cytosol] | several | - | Acholeplasmataceae_bacterium.CDS.1159 and Acholeplasmataceae_bacterium.CDS.623 and Acholeplasmataceae_bacterium.CDS.1017 and Acholeplasmataceae_bacterium.CDS.623_mRNA | -
nonpolar-amino-acid-transporting ATPase | H2O [cytosol] + ATP [cytosol] + L-Leucine [extracellular space] -> ADP [cytosol] + Phosphate [cytosol] + H+ [cytosol] + L-Leucine [cytosol] | several | 3.6.3.22 | Acholeplasmataceae_bacterium.CDS.191_mRNA and Acholeplasmataceae_bacterium.CDS.840_mRNA and Acholeplasmataceae_bacterium.CDS.838 and Acholeplasmataceae_bacterium.CDS.403_mRNA and Acholeplasmataceae_bacterium.CDS.190_mRNA and Acholeplasmataceae_bacterium.CDS.48 and Acholeplasmataceae_bacterium.CDS.192_mRNA and Acholeplasmataceae_bacterium.CDS.683 and Acholeplasmataceae_bacterium.CDS.52_mRNA and Acholeplasmataceae_bacterium.CDS.842 and Acholeplasmataceae_bacterium.CDS.400 and Acholeplasmataceae_bacterium.CDS.646 and Acholeplasmataceae_bacterium.CDS.1311 and Acholeplasmataceae_bacterium.CDS.398 and Acholeplasmataceae_bacterium.CDS.400_mRNA and Acholeplasmataceae_bacterium.CDS.1451_mRNA and Acholeplasmataceae_bacterium.CDS.839 and Acholeplasmataceae_bacterium.CDS.52 and Acholeplasmataceae_bacterium.CDS.193 and Acholeplasmataceae_bacterium.CDS.401 and Acholeplasmataceae_bacterium.CDS.840 and Acholeplasmataceae_bacterium.CDS.194 and Acholeplasmataceae_bacterium.CDS.838_mRNA and Acholeplasmataceae_bacterium.CDS.403 and Acholeplasmataceae_bacterium.CDS.1451 and Acholeplasmataceae_bacterium.CDS.192 and Acholeplasmataceae_bacterium.CDS.402 and Acholeplasmataceae_bacterium.CDS.1311_mRNA and Acholeplasmataceae_bacterium.CDS.194_mRNA and Acholeplasmataceae_bacterium.CDS.1458_mRNA and Acholeplasmataceae_bacterium.CDS.50 and Acholeplasmataceae_bacterium.CDS.190 and Acholeplasmataceae_bacterium.CDS.49 and Acholeplasmataceae_bacterium.CDS.193_mRNA and Acholeplasmataceae_bacterium.CDS.49_mRNA and Acholeplasmataceae_bacterium.CDS.683_mRNA and Acholeplasmataceae_bacterium.CDS.51_mRNA and Acholeplasmataceae_bacterium.CDS.191 and Acholeplasmataceae_bacterium.CDS.646_mRNA and Acholeplasmataceae_bacterium.CDS.841_mRNA and Acholeplasmataceae_bacterium.CDS.841 and Acholeplasmataceae_bacterium.CDS.50_mRNA and Acholeplasmataceae_bacterium.CDS.839_mRNA and Acholeplasmataceae_bacterium.CDS.842_mRNA and Acholeplasmataceae_bacterium.CDS.399_mRNA and Acholeplasmataceae_bacterium.CDS.48_mRNA and Acholeplasmataceae_bacterium.CDS.401_mRNA and Acholeplasmataceae_bacterium.CDS.51 and Acholeplasmataceae_bacterium.CDS.399 and Acholeplasmataceae_bacterium.CDS.402_mRNA and Acholeplasmataceae_bacterium.CDS.398_mRNA and Acholeplasmataceae_bacterium.CDS.1458 | -
nonpolar-amino-acid-transporting ATPase | H2O [cytosol] + ATP [cytosol] + L-Methionine [extracellular space] -> ADP [cytosol] + Phosphate [cytosol] + L-Methionine [cytosol] + H+ [cytosol] | several | 3.6.3.22 | Acholeplasmataceae_bacterium.CDS.1220 | -
ethanesulfonate transport via ABC system | H2O [cytosol] + ATP [cytosol] + ethanesulfonate [extracellular space] -> ADP [cytosol] + Phosphate [cytosol] + H+ [cytosol] + ethanesulfonate [cytosol] | several | - | Acholeplasmataceae_bacterium.CDS.274_mRNA and Acholeplasmataceae_bacterium.CDS.274 | -
ATP phosphohydrolase (taurine-importing) | H2O [cytosol] + ATP [cytosol] + Taurine [extracellular space] -> ADP [cytosol] + Phosphate [cytosol] + H+ [cytosol] + Taurine [cytosol] | several | 3.6.3.36 | Acholeplasmataceae_bacterium.CDS.274_mRNA and Acholeplasmataceae_bacterium.CDS.274 | -
Aspartate-H+ symport | L-Aspartate [extracellular space] + H+ [extracellular space] <-> L-Aspartate [cytosol] + H+ [cytosol] | several | - | Acholeplasmataceae_bacterium.CDS.1159 and Acholeplasmataceae_bacterium.CDS.1017 | -
Maltose-ABC transport | H2O [cytosol] + ATP [cytosol] + Maltose [extracellular space] -> ADP [cytosol] + Phosphate [cytosol] + H+ [cytosol] + Maltose [cytosol] | several | 3.6.3.18, 3.6.3.19 | Acholeplasmataceae_bacterium.CDS.602 and Acholeplasmataceae_bacterium.CDS.602_mRNA | -
acetoacetate transport via proton symport | H+ [extracellular space] + Acetoacetate [extracellular space] <-> H+ [cytosol] + Acetoacetate [cytosol] | several | - | Acholeplasmataceae_bacterium.CDS.1169 and Acholeplasmataceae_bacterium.CDS.1169_mRNA | -
Butyrate transport via proton symport, reversible | H+ [extracellular space] + Butyrate [extracellular space] <-> H+ [cytosol] + Butyrate [cytosol] | several | - | Acholeplasmataceae_bacterium.CDS.1169 and Acholeplasmataceae_bacterium.CDS.1169_mRNA | -
Isethionate transport via ABC system | H2O [cytosol] + ATP [cytosol] + Isethionate [extracellular space] -> ADP [cytosol] + Phosphate [cytosol] + H+ [cytosol] + Isethionate [cytosol] | several | - | Acholeplasmataceae_bacterium.CDS.274_mRNA and Acholeplasmataceae_bacterium.CDS.274 | -
butanesulfonate transport via ABC system | H2O [cytosol] + ATP [cytosol] + butanesulfonate [extracellular space] -> ADP [cytosol] + Phosphate [cytosol] + H+ [cytosol] + butanesulfonate [cytosol] | several | - | Acholeplasmataceae_bacterium.CDS.274_mRNA and Acholeplasmataceae_bacterium.CDS.274 | -
Glycine betaine transport via ABC system | H2O [cytosol] + ATP [cytosol] + BET [extracellular space] -> ADP [cytosol] + Phosphate [cytosol] + H+ [cytosol] + BET [cytosol] | several | 3.A.1.12.- | Acholeplasmataceae_bacterium.CDS.1537 | -
nonpolar-amino-acid-transporting ATPase | H2O [cytosol] + ATP [cytosol] + L-Proline [extracellular space] -> ADP [cytosol] + Phosphate [cytosol] + H+ [cytosol] + L-Proline [cytosol] | several | 3.6.3.22 | Acholeplasmataceae_bacterium.CDS.1537 | -
sulfoacetate transport via ABC system | H2O [cytosol] + ATP [cytosol] + Sulfoacetate [extracellular space] -> ADP [cytosol] + Phosphate [cytosol] + H+ [cytosol] + Sulfoacetate [cytosol] | several | - | Acholeplasmataceae_bacterium.CDS.274_mRNA and Acholeplasmataceae_bacterium.CDS.274 | -
methanesulfonate transport via ABC system | H2O [cytosol] + ATP [cytosol] + methanesulfonate [extracellular space] -> ADP [cytosol] + Phosphate [cytosol] + H+ [cytosol] + methanesulfonate [cytosol] | several | - | Acholeplasmataceae_bacterium.CDS.274_mRNA and Acholeplasmataceae_bacterium.CDS.274 | -
ATP phosphohydrolase (polar-amino-acid-importing) | H2O [cytosol] + ATP [cytosol] + L-Glutamine [extracellular space] -> ADP [cytosol] + Phosphate [cytosol] + L-Glutamine [cytosol] + H+ [cytosol] | several | 7.4.2.1, 3.6.3.21 | Acholeplasmataceae_bacterium.CDS.376_mRNA and Acholeplasmataceae_bacterium.CDS.449 and Acholeplasmataceae_bacterium.CDS.447_mRNA and Acholeplasmataceae_bacterium.CDS.448 and Acholeplasmataceae_bacterium.CDS.447 and Acholeplasmataceae_bacterium.CDS.376 and Acholeplasmataceae_bacterium.CDS.448_mRNA and Acholeplasmataceae_bacterium.CDS.449_mRNA | -
Adenosylcobalamin transport via ABC system (periplasm) | H2O [cytosol] + ATP [cytosol] + Calomide [extracellular space] -> ADP [cytosol] + Phosphate [cytosol] + H+ [cytosol] + Calomide [cytosol] | several | 3.6.3.33 | Acholeplasmataceae_bacterium.CDS.1402 and Acholeplasmataceae_bacterium.CDS.1684 and Acholeplasmataceae_bacterium.CDS.1684_mRNA | -
Cob(1)alamin transport via ABC system (periplasm) | H2O [cytosol] + ATP [cytosol] + Cbl [extracellular space] -> ADP [cytosol] + Phosphate [cytosol] + H+ [cytosol] + Cbl [cytosol] | several | 3.6.3.33 | Acholeplasmataceae_bacterium.CDS.1402 and Acholeplasmataceae_bacterium.CDS.1684 and Acholeplasmataceae_bacterium.CDS.1684_mRNA | -
pyruvate reversible transport via proton symport | Pyruvate [extracellular space] + H+ [extracellular space] <-> Pyruvate [cytosol] + H+ [cytosol] | several | - | - | -
formate transport in via proton symport | Formate [extracellular space] + H+ [extracellular space] <-> Formate [cytosol] + H+ [cytosol] | several | - | - | -
acetaldehyde transport via diffusion (extracellular to periplasm) | Acetaldehyde [cytosol] <-> Acetaldehyde [extracellular space] | several | - | - | -
(R)-Propane-1,2-diol transport via diffusion (extracellular to periplasm) | (R)-1,2-Propanediol [cytosol] <-> (R)-1,2-Propanediol [extracellular space] | several | - | - | -

Genes: Acholeplasmataceae_bacterium.CDS.1159, Acholeplasmataceae_bacterium.CDS.623, Acholeplasmataceae_bacterium.CDS.1017, Acholeplasmataceae_bacterium.CDS.623_mRNA, Acholeplasmataceae_bacterium.CDS.191_mRNA, Acholeplasmataceae_bacterium.CDS.840_mRNA, Acholeplasmataceae_bacterium.CDS.838, Acholeplasmataceae_bacterium.CDS.403_mRNA, Acholeplasmataceae_bacterium.CDS.190_mRNA, Acholeplasmataceae_bacterium.CDS.48, Acholeplasmataceae_bacterium.CDS.192_mRNA, Acholeplasmataceae_bacterium.CDS.683, Acholeplasmataceae_bacterium.CDS.52_mRNA, Acholeplasmataceae_bacterium.CDS.842, Acholeplasmataceae_bacterium.CDS.400, Acholeplasmataceae_bacterium.CDS.646, Acholeplasmataceae_bacterium.CDS.1311, Acholeplasmataceae_bacterium.CDS.398, Acholeplasmataceae_bacterium.CDS.400_mRNA, Acholeplasmataceae_bacterium.CDS.1451_mRNA, Acholeplasmataceae_bacterium.CDS.839, Acholeplasmataceae_bacterium.CDS.52, Acholeplasmataceae_bacterium.CDS.193, Acholeplasmataceae_bacterium.CDS.401, Acholeplasmataceae_bacterium.CDS.840, Acholeplasmataceae_bacterium.CDS.194, Acholeplasmataceae_bacterium.CDS.838_mRNA, Acholeplasmataceae_bacterium.CDS.403, Acholeplasmataceae_bacterium.CDS.1451, Acholeplasmataceae_bacterium.CDS.192, Acholeplasmataceae_bacterium.CDS.402, Acholeplasmataceae_bacterium.CDS.1311_mRNA, Acholeplasmataceae_bacterium.CDS.194_mRNA, Acholeplasmataceae_bacterium.CDS.1458_mRNA, Acholeplasmataceae_bacterium.CDS.50, Acholeplasmataceae_bacterium.CDS.190, Acholeplasmataceae_bacterium.CDS.49, Acholeplasmataceae_bacterium.CDS.193_mRNA, Acholeplasmataceae_bacterium.CDS.49_mRNA, Acholeplasmataceae_bacterium.CDS.683_mRNA, Acholeplasmataceae_bacterium.CDS.51_mRNA, Acholeplasmataceae_bacterium.CDS.191, Acholeplasmataceae_bacterium.CDS.646_mRNA, Acholeplasmataceae_bacterium.CDS.841_mRNA, Acholeplasmataceae_bacterium.CDS.841, Acholeplasmataceae_bacterium.CDS.50_mRNA, Acholeplasmataceae_bacterium.CDS.839_mRNA, Acholeplasmataceae_bacterium.CDS.842_mRNA, Acholeplasmataceae_bacterium.CDS.399_mRNA, Acholeplasmataceae_bacterium.CDS.48_mRNA, Acholeplasmataceae_bacterium.CDS.401_mRNA, Acholeplasmataceae_bacterium.CDS.51, Acholeplasmataceae_bacterium.CDS.399, Acholeplasmataceae_bacterium.CDS.402_mRNA, Acholeplasmataceae_bacterium.CDS.398_mRNA, Acholeplasmataceae_bacterium.CDS.1458, Acholeplasmataceae_bacterium.CDS.1220, Acholeplasmataceae_bacterium.CDS.274_mRNA, Acholeplasmataceae_bacterium.CDS.274, Acholeplasmataceae_bacterium.CDS.602, Acholeplasmataceae_bacterium.CDS.602_mRNA, Acholeplasmataceae_bacterium.CDS.1169, Acholeplasmataceae_bacterium.CDS.1169_mRNA, Acholeplasmataceae_bacterium.CDS.1537, Acholeplasmataceae_bacterium.CDS.376_mRNA, Acholeplasmataceae_bacterium.CDS.449, Acholeplasmataceae_bacterium.CDS.447_mRNA, Acholeplasmataceae_bacterium.CDS.448, Acholeplasmataceae_bacterium.CDS.447, Acholeplasmataceae_bacterium.CDS.376, Acholeplasmataceae_bacterium.CDS.448_mRNA, Acholeplasmataceae_bacterium.CDS.449_mRNA, Acholeplasmataceae_bacterium.CDS.1402, Acholeplasmataceae_bacterium.CDS.1684, Acholeplasmataceae_bacterium.CDS.1684_mRNA

Subsystem: Transport, Inner Membrane